1950410.0 (lanl/friendlyNets): Propanoate metabolism
Organism: Bacteroidales bacterium UBA1458
7 reactions and 15 genes.
The model file names no subsystems; reactions are grouped by the subsystem or pathway that their identifiers have in BiGG, VMH, KEGG or MetaCyc, so a group may be only a fragment of its pathway.

reaction | equation | compartment | EC | gene rule | PMID
(S)-methylmalonyl-CoA carboxy-lyase (propanoyl-CoA-forming) | H+ + D-methylmalonyl-CoA -> CO2 + Propionyl-CoA | cytosol | 4.1.1.41, 4.1.1.94, 7.2.4.3 | MDA3823479.1 | -
propanoyl-CoA:formate C-propanoyltransferase | 2-Oxobutyrate + CoA <-> Formate + Propionyl-CoA | cytosol | 2.3.1.-, 2.3.1.54 | MDA3822853.1 or MDA3822154.1 | -
propanoyl-CoA:phosphate propanoyltransferase | Phosphate + Propionyl-CoA <-> Propionyl phosphate + CoA | cytosol | 2.3.1.-, 2.3.1.222, 2.3.1.8 | MDA3822096.1 or MDA3821059.1 | -
aldose reductase (methylglyoxal) | 2-Oxopropanal + NADPH + H+ <-> Acetol + NADP | cytosol | 1.1.1.- | MDA3823007.1 | -
Propane-1,3-diol:NAD+ 1-oxidoreductase | Propanal + NADH + H+ <-> Optal + NAD | cytosol | 1.1.1.1, 1.1.1.202 | MDA3821900.1 or MDA3821302.1 or MDA3823332.1 or MDA3824282.1 | -
Acetoacetyl-CoA:acetate CoA-transferase | Acetate + Acetoacetyl-CoA <-> Acetyl-CoA + Acetoacetate | cytosol | 2.8.3.-, 2.8.3.8 | MDA3821766.1 or MDA3821767.1 | -
2-oxobutanoate:ferredoxin 2-oxidoreductase (CoA-propanoylating) | CoA + 2-Oxobutyrate + 2 Oxidizedferredoxin -> CO2 + H+ + Propionyl-CoA + 2 Reducedferredoxin | cytosol | 1.2.7.1, 1.2.7.2 | MDA3822326.1 or MDA3822328.1 or MDA3822325.1 | -